One subsystem of 2702.453 (emmamglass/bacterialvaginosis_interactions), a genome-scale metabolic model of Gardnerella vaginalis: 4 reactions and 4 genes.
The model file names no subsystems; reactions are grouped by the subsystem or pathway that their identifiers have in BiGG, VMH, KEGG or MetaCyc, so a group may be only a fragment of its pathway.
The model names genes by KEGG entries, such as gva:HMPREF0424_1276. These are probably homologs, not this organism's own genes.

reaction | equation | compartment | EC | gene rule | PMID
1D-myo-inositol-3-phosphate lyase (isomerizing) | 6-O-phosphonato-alpha-D-glucopyranose => Inositol 3-phosphate | cytosol | 5.5.1.4 | gva:HMPREF0424_1276 | -
Myo-Inositol-1(Or 4)-Monophosphatase | H2O + Inositol 3-phosphate => Phosphate + L-Inositol | cytosol | 3.1.3.25 | gva:HMPREF0424_0896 | -
Hexokinase | ATP + D-Glucose <=> ADP + H+ + D-glucose-6-phosphate | cytosol | 2.7.1.1, 2.7.1.2 | gvh:HMPREF9231_0053 | -
Dtdp-Glucose 4,6-Dehydratase | dTDPglucose => dTDP-4-oxo-6-deoxy-D-glucose + H2O | cytosol | 4.2.1.46 | gva:HMPREF0424_1177 | -

Genes: gva:HMPREF0424_1276, gva:HMPREF0424_0896, gvh:HMPREF9231_0053, gva:HMPREF0424_1177

Subsystem: Streptomycin biosynthesis